One subsystem of SRR9220487.asm1 (Gibbons-Lab/2021_microbiome_course_data), a genome-scale metabolic model of an organism or community that the file does not name: 11 reactions and 6 genes.
The model file names no subsystems; reactions are grouped by the subsystem or pathway that their identifiers have in BiGG, VMH, KEGG or MetaCyc, so a group may be only a fragment of its pathway.

1. TNT nitroreductase 4 Hydroxylamino 2 6 dinitrotoluene
   H+ + 2 NADPH + 2 4 6 Trinitrotoluene => 4 Hydroxylamino 2 6 dinitrotoluene + H2O + 2 NADP+  (cytosol)
   Genes: k141_2_76 or k141_91_65 or k141_99_81

2. 2 4 6 dinitrotoluene meisenheimer dihydrideTNT derived hydroxylamines condensation
   4 Hydroxylamino 2 6 dinitrotoluene + 2 4 6 trinitrotoluene Meisenheimer dihydride complex => N N bis 3 5 dinitrotolyl amine + H2O + Nitrite  (cytosol)
   Genes: none (spontaneous)

3. N N bis 3 5 dinitrotolyl  amine extrusion pump
   N N bis 3 5 dinitrotolyl amine [cytosol] + H+ [periplasm] => N N bis 3 5 dinitrotolyl amine [extracellular space] + H+ [cytosol]
   Genes: k141_121_38 and k141_155_6

4. TNT nitroreductase 4 Hydroxylamino 2 6 dinitrotoluene
   H+ + 2 NADH + 2 4 6 Trinitrotoluene => 4 Hydroxylamino 2 6 dinitrotoluene + H2O + 2 NAD+  (cytosol)
   Genes: k141_137_20 or k141_91_65

5. TNT nitroreductase 2 Hydroxylamino 4 6 dinitrotoluene
   H+ + 2 NADPH + 2 4 6 Trinitrotoluene => 2 Hydroxylamino 4 6 dinitrotoluene + H2O + 2 NADP+  (cytosol)
   Genes: k141_2_76 or k141_91_65

6. 2 4 6 dinitrotoluene meisenheimer dihydrideTNT derived hydroxylamines condensation
   2 Hydroxylamino 4 6 dinitrotoluene + 2 4 6 trinitrotoluene Meisenheimer dihydride complex => N 2 methyl 3 5 dinitrophenyl 4 methyl 3 5 dinitroaniline + H2O + Nitrite  (cytosol)
   Genes: none (spontaneous)

7. N  2 methyl 3 5 dinitrophenyl  4 methyl 3 5 dinitroaniline extrusion pump
   N 2 methyl 3 5 dinitrophenyl 4 methyl 3 5 dinitroaniline [cytosol] + H+ [periplasm] => N 2 methyl 3 5 dinitrophenyl 4 methyl 3 5 dinitroaniline [extracellular space] + H+ [cytosol]
   Genes: k141_121_38 and k141_155_6

8. TNT nitroreductase 2 Hydroxylamino 4 6 dinitrotoluene
   H+ + 2 NADH + 2 4 6 Trinitrotoluene => 2 Hydroxylamino 4 6 dinitrotoluene + H2O + 2 NAD+  (cytosol)
   Genes: k141_91_65

9. TNT nitroreductase Meisenheimer monohydride complex forming
   H+ + NADPH + 2 2 4 6 Trinitrotoluene => NADP+ + 2 2 4 6 Trinitrotoluene Meisenheimer monohydride complex  (cytosol)
   Genes: k141_91_65

10. TNT nitroreductase Meisenheimer dihydride complex forming
   H+ + NADPH + 2 2 4 6 Trinitrotoluene Meisenheimer monohydride complex => NADP+ + 2 2 4 6 trinitrotoluene Meisenheimer dihydride complex  (cytosol)
   Genes: k141_91_65

11. 2 4 6 trinitrotoluene extrusion pump
   H+ [periplasm] + 2 4 6 Trinitrotoluene [cytosol] => H+ [cytosol] + 2 4 6 Trinitrotoluene [extracellular space]
   Genes: k141_121_38 and k141_155_6

Subsystem: Xenobiotic tolerance